Fatty acid biosynthesis in Clostridium perfringens E str JGS1987
Subsystem of AGORA2 Clostridium perfringens E str JGS1987, a genome-scale metabolic model of Clostridium perfringens E str JGS1987, version 2.01. It holds 3 reactions and 1 gene.

1. 3-Hydroxy-OPC4-CoA :NAD+ Oxidoreductase
   3-Hydroxy-OPC4-CoA + NAD+ ⇌ 3-Oxo-OPC4-CoA + H+ + NADH  (cytosol)
   Genes: AC3_RS04090

2. 3-Hydroxy-OPC6-CoA:NAD+ Oxidoreductase
   3-Hydroxy-OPC6-CoA + NAD+ ⇌ 3-Oxo-OPC6-CoA + H+ + NADH  (cytosol)
   Genes: AC3_RS04090

3. 3-Hydroxy-OPC8-CoA:NAD+ Oxidoreductase
   3-Hydroxy-OPC8-CoA + NAD+ ⇌ 3-Oxo-OPC8-CoA + H+ + NADH  (cytosol)
   Genes: AC3_RS04090